Tryptophan metabolism in Lactiplantibacillus plantarum
Subsystem of Lactobacillus plantarum strain RI-139 (Tjmoutinho/Lactobacillus), a genome-scale metabolic model of Lactiplantibacillus plantarum. It holds 3 reactions and 2 genes.
The model file names no subsystems; reactions are grouped by the subsystem or pathway that their identifiers have in BiGG, VMH, KEGG or MetaCyc, so a group may be only a fragment of its pathway.

reaction | equation | compartment | EC | gene rule | PMID
rxn03366 | H2O + NADP + 5-(2'-Formylethyl)-4,6-dihydroxypicolinate ⇌ NADPH + 2 H+ + 5-(2'-Carboxyethyl)-4,6-dihydroxypicolinate | cytosol | 1.2.1.- | 1590_._377_._peg_._565 | -
rxn03365 | H2O + NAD + 5-(2'-Formylethyl)-4,6-dihydroxypicolinate ⇌ NADH + 2 H+ + 5-(2'-Carboxyethyl)-4,6-dihydroxypicolinate | cytosol | 1.2.1.- | 1590_._377_._peg_._565 | -
Indole-3-acetamide amidohydrolase | H2O + Indole-3-acetamide → NH3 + Indoleacetate | cytosol | 3.5.1.4 | 1590_._377_._peg_._1222 | -

Genes: 1590_._377_._peg_._565, 1590_._377_._peg_._1222